Novobiocin biosynthesis - Acidovorax sp. DW039
KEGG pathway aciq00401
Organism: Acidovorax sp. DW039 (Prokaryotes > Bacteria > Betaproteobacteria > Acidovorax)
Genes are placed on KEGG's reference pathway by orthology. The organism may not use every step.
Class: Metabolism > Biosynthesis of other secondary metabolites

Reactions:
L-Tyrosine <=> 3-(4-Hydroxyphenyl)pyruvate. L-Tyrosine + 2-Oxoglutarate <=> 3-(4-Hydroxyphenyl)pyruvate + L-Glutamate (R00734, EC 2.6.1.1, 2.6.1.57, 2.6.1.9). Catalysed by aspartate aminotransferase: ACDW_33790; histidinol-phosphate aminotransferase: ACDW_26320, ACDW_35160; aromatic-amino-acid transaminase: ACDW_21760.
Prephenate => 3-(4-Hydroxyphenyl)pyruvate. Prephenate + NAD+ <=> 3-(4-Hydroxyphenyl)pyruvate + CO2 + NADH + H+ (R01728, EC 1.3.1.12). Catalysed by prephenate dehydrogenase: ACDW_26480.
